Cardiolipin Biosynthesis CL(a-13:0/a-25:0/i-16:0/a-17:0) (SMP0045117, PW046021)

Organism: Homo sapiens
Category: Disease

Summary:
Cardiolipin (CL) is an important component of the inner mitochondrial membrane where it constitutes about 20% of the total lipid composition. It is essential for the optimal function of numerous enzymes that are involved in mitochondrial energy metabolism. (Wikipedia) Cardiolipin biosynthesis occurs mainly in the mitochondria, but there also exists an alternative synthesis route for CDP-diacylglycerol that takes place in the endoplasmic reticulum. This second route may supplement this pathway. All membrane-localized enzymes are coloured dark green in the image. First, dihydroxyacetone phosphate (or glycerone phosphate) from glycolysis is used by the cytosolic enzyme glycerol-3-phosphate dehydrogenase [NAD(+)] to synthesize sn-glycerol 3-phosphate. Second, the mitochondrial outer membrane enzyme glycerol-3-phosphate acyltransferase esterifies an acyl-group to the sn-1 position of sn-glycerol 3-phosphate to form 1-acyl-sn-glycerol 3-phosphate (lysophosphatidic acid or LPA). Third, the enzyme 1-acyl-sn-glycerol-3-phosphate acyltransferase converts LPA into phosphatidic acid (PA or 1,2-diacyl-sn-glycerol 3-phosphate) by esterifying an acyl-group to the sn-2 position of the glycerol backbone. PA is then transferred to the inner mitochondrial membrane to continue cardiolipin synthesis. Fourth, magnesium-dependent phosphatidate cytidylyltransferase catalyzes the conversion of PA into CDP-diacylglycerol. Fifth, CDP-diacylglycerol--glycerol-3-phosphate 3-phosphatidyltransferase synthesizes phosphatidylglycerophosphate (PGP). Sixth, phosphatidylglycerophosphatase and protein-tyrosine phosphatase dephosphorylates PGP to form phosphatidylglycerol (PG). Last, cardiolipin synthase catalyzes the synthesis of cardiolipin by transferring a phosphatidyl group from a second CDP-diacylglycerol to PG. It requires a divalent metal cation cofactor. Newly synthesized cardiolipins undergo remodeling, a process carried out by the enzyme tafazzin. A mutated tafazzin gene disrupts this post-synthetic remodeling and causes Barth syndrome (BTHS), an X-linked human disease (PMID: 16973164). BTHS patients seem to lack acyl specificity and consequently, many potential cardiolipin species can exist (PMID: 16226238).

Steps:
1. NADH + Dihydroxyacetone phosphate + Hydrogen Ion => NAD + Glycerol 3-phosphate; catalysed by Glycerol-3-phosphate dehydrogenase [NAD(+)], cytoplasmic (GPD1)
2. Anteisotridecanoyl-CoA + Glycerol 3-phosphate => Coenzyme A + LPA(a-13:0/0:0); catalysed by Glycerol-3-phosphate acyltransferase 1, mitochondrial (GPAM)
3. Anteisopentacosanoyl-CoA + LPA(a-13:0/0:0) => Coenzyme A + PA(a-13:0/a-25:0); catalysed by 1-acyl-sn-glycerol-3-phosphate acyltransferase epsilon (AGPAT5)
4. Cytidine triphosphate + PA(a-13:0/a-25:0) => CDP-DG(a-13:0/a-25:0) + Pyrophosphate; catalysed by Phosphatidate cytidylyltransferase 2 (CDS2); EC 2.7.7.41
5. CDP-DG(a-13:0/a-25:0) + Glycerol 3-phosphate => PGP(a-13:0/a-25:0) + Cytidine monophosphate; catalysed by CDP-diacylglycerol--glycerol-3-phosphate 3-phosphatidyltransferase, mitochondrial (PGS1); EC 2.7.8.5
6. PGP(a-13:0/a-25:0) + Water => PG(a-13:0/a-25:0) + Phosphate; catalysed by Phosphatidylglycerophosphatase and protein-tyrosine phosphatase 1 (PTPMT1)
7. PG(a-13:0/a-25:0) + CDP-DG(i-16:0/a-17:0) => Cytidine monophosphate + CL(a-13:0/a-25:0/i-16:0/a-17:0); catalysed by Cardiolipin synthase (CRLS1)

Linked pathways:
Glycolysis via Dihydroxyacetone phosphate

Proteins:
Phosphatidate cytidylyltransferase 2 (CDS2, O95674); Cardiolipin synthase (CRLS1, Q9UJA2); CDP-diacylglycerol--glycerol-3-phosphate 3-phosphatidyltransferase, mitochondrial (PGS1, Q32NB8); Glycerol-3-phosphate acyltransferase 1, mitochondrial (GPAM, Q9HCL2); Glycerol-3-phosphate dehydrogenase [NAD(+)], cytoplasmic (GPD1, P21695); Phosphatidylglycerophosphatase and protein-tyrosine phosphatase 1 (PTPMT1, Q8WUK0); 1-acyl-sn-glycerol-3-phosphate acyltransferase epsilon (AGPAT5, Q9NUQ2)

Metabolites:
Anteisopentacosanoyl-CoA; Anteisotridecanoyl-CoA; CDP-DG(a-13:0/a-25:0); CDP-DG(i-16:0/a-17:0); CL(a-13:0/a-25:0/i-16:0/a-17:0); Coenzyme A; Cytidine monophosphate; Cytidine triphosphate; Dihydroxyacetone phosphate; Glycerol 3-phosphate; Hydrogen Ion; LPA(a-13:0/0:0); NAD; NADH; PA(a-13:0/a-25:0); PG(a-13:0/a-25:0); PGP(a-13:0/a-25:0); Phosphate; Pyrophosphate; Water

References:
PMID 16678169, PMID 21173190, PMID 22409430, PMID 18238778, PMID 16460752, PMID 24549054, PMID 7772607, PMID 14702039, PMID 17974005